One subsystem of Path2Models BMID000000140643, a genome-scale metabolic model of Terriglobus saanensis (strain ATCC BAA-1853 / DSM 23119 / SP1PR4): 2 reactions and 2 genes.
The model assigns no subsystems; reactions are grouped by the KEGG pathway of their KEGG reaction, so a group may be only a fragment of its pathway. Arrows are two-way because the pipeline did not curate directions.

1. squalene mutase (cyclizing), EC 5.4.99.17
   squalene ⇌ hop-22(29)-ene  (intracellular)
   Genes: AciPR4_1994 or MetaCyc_GHYY_2016_MONOMER

2. squalene mutase (cyclizing), EC 4.2.1.129, 5.4.99.17
   H2O + squalene ⇌ hopan-22-ol  (intracellular)
   Genes: AciPR4_1994

Genes: AciPR4_1994, MetaCyc_GHYY_2016_MONOMER

Subsystem: Sesquiterpenoid and triterpenoid biosynthesis